One subsystem of NT5013 (franciscozorrilla/melanie_screen_GEMs), a genome-scale metabolic model of an organism or community that the file does not name: 14 reactions and 7 genes.
The model file names no subsystems; reactions are grouped by the subsystem or pathway that their identifiers have in BiGG, VMH, KEGG or MetaCyc, so a group may be only a fragment of its pathway.

- Acetoacetyl-ACP + 11 H+ + 3 Malonyl-[acyl-carrier protein] + 8 NADPH => 3 Acyl carrier protein + 3 CO2 + Decanoyl-ACP (n-C10:0ACP) + 4 H2O + 8 NADP+ in the cytosol. Fatty acid biosynthesis (n-C10:0), encoded by NZ_CABKNR010000012_1_17.
- Decanoyl-ACP (n-C10:0ACP) + 3 H+ + Malonyl-[acyl-carrier protein] + 2 NADPH => Acyl carrier protein + CO2 + Dodecanoyl-ACP (n-C12:0ACP) + H2O + 2 NADP+ in the cytosol. Fatty acid biosynthesis (n-C12:0), encoded by NZ_CABKNR010000012_1_17.
- Dodecanoyl-ACP (n-C12:0ACP) + 3 H+ + Malonyl-[acyl-carrier protein] + 2 NADPH => Acyl carrier protein + CO2 + H2O + Myristoyl-ACP (n-C14:0ACP) + 2 NADP+ in the cytosol. Fatty acid biosynthesis (n-C14:0), encoded by NZ_CABKNR010000012_1_17.
- 3 H+ + Malonyl-[acyl-carrier protein] + Myristoyl-ACP (n-C14:0ACP) + 2 NADPH => Acyl carrier protein + CO2 + H2O + 2 NADP+ + Palmitoyl-ACP (n-C16:0ACP) in the cytosol. Fatty acid biosynthesis (n-C16:0), encoded by NZ_CABKNR010000012_1_17.
- 3 H+ + Malonyl-[acyl-carrier protein] + 2 NADPH + Palmitoyl-ACP (n-C16:0ACP) => Acyl carrier protein + CO2 + H2O + 2 NADP+ + Octadecanoyl-ACP (n-C18:0ACP) in the cytosol. Fatty acid biosynthesis (n-C18:0), encoded by NZ_CABKNR010000012_1_17.
- 3 H+ + Malonyl-[acyl-carrier protein] + 2 NADPH + Octadecanoyl-ACP (n-C18:0ACP) => Acyl carrier protein + CO2 + H2O + 2 NADP+ + Eicosanoyl-ACP (n-C20:0) in the cytosol. Fatty acid biosynthesis (n-C20:0), encoded by NZ_CABKNR010000012_1_17.
- 2 H+ + Malonyl-[acyl-carrier protein] + NADPH + Palmitoyl-ACP (n-C16:0ACP) => Acyl carrier protein + CO2 + H2O + NADP+ + Cis-octadec-11-enoyl-[acyl-carrier protein] (n-C18:1) in the cytosol. Fatty acid biosynthesis (n-C18:1), encoded by NZ_CABKNR010000012_1_17.
- 2 H+ + Malonyl-[acyl-carrier protein] + NADPH + Palmitoyl-ACP (n-C16:0ACP) => (R)-3-Hydroxyoctadecanoyl-[acyl-carrier protein] + Acyl carrier protein + CO2 + NADP+ in the cytosol. KAS HP2, encoded by NZ_CABKNR010000012_1_17.
- 2 H+ + Malonyl-[acyl-carrier protein] + Myristoyl-ACP (n-C14:0ACP) + NADPH => Acyl carrier protein + CO2 + H2O + Cis-hexadec-9-enoyl-[acyl-carrier protein] (n-C16:1) + NADP+ in the cytosol. Fatty acid biosynthesis (n-C16:1), encoded by NZ_CABKNR010000012_1_17.
- 2 H+ + Malonyl-[acyl-carrier protein] + Myristoyl-ACP (n-C14:0ACP) + NADPH => R-3-hydroxypalmitoyl-[acyl-carrier protein] + Acyl carrier protein + CO2 + NADP+ in the cytosol. KAS HP, encoded by NZ_CABKNR010000012_1_17.
- Dodecanoyl-ACP (n-C12:0ACP) + 2 H+ + Malonyl-[acyl-carrier protein] + NADPH => Acyl carrier protein + CO2 + H2O + NADP+ + Cis-tetradec-7-enoyl-[acyl-carrier protein] (n-C14:1) in the cytosol. Fatty acid biosynthesis (n-C14:1), encoded by NZ_CABKNR010000012_1_17.
- Acetyl-CoA + 23 H+ + 8 Malonyl-CoA + 16 NADPH => 8 CO2 + 9 CoA + 7 H2O + 16 NADP+ + Octadecanoate (n-C18:0) in the cytosol. B-ketoacyl synthetase (octadecanoate) (EC 2.3.1.41), encoded by NZ_CABKNR010000014_1_46 or (NZ_CABKNR010000011_1_600 and NZ_CABKNR010000011_1_727 and NZ_CABKNR010000011_1_728 and NZ_CABKNR010000014_1_42) or (NZ_CABKNR010000011_1_600 and NZ_CABKNR010000011_1_727 and NZ_CABKNR010000014_1_42 and NZ_CABKNR010000015_1_145).
- Acetyl-CoA + 22 H+ + 8 Malonyl-CoA + 15 NADPH => 8 CO2 + 9 CoA + 7 H2O + 15 NADP+ + Octadecenoate (n-C18:1) in the cytosol. B-ketoacyl synthetase (n-C18:1), encoded by NZ_CABKNR010000014_1_46 or (NZ_CABKNR010000011_1_600 and NZ_CABKNR010000011_1_727 and NZ_CABKNR010000011_1_728 and NZ_CABKNR010000014_1_42) or (NZ_CABKNR010000011_1_600 and NZ_CABKNR010000011_1_727 and NZ_CABKNR010000014_1_42 and NZ_CABKNR010000015_1_145).
- Acetyl-CoA + 19 H+ + 7 Malonyl-CoA + 13 NADPH => 7 CO2 + 8 CoA + 6 H2O + Hexadecenoate (n-C16:1) + 13 NADP+ in the cytosol. B-ketoacyl synthetase (n-C16:1), encoded by NZ_CABKNR010000014_1_46 or (NZ_CABKNR010000011_1_600 and NZ_CABKNR010000011_1_727 and NZ_CABKNR010000011_1_728 and NZ_CABKNR010000014_1_42) or (NZ_CABKNR010000011_1_600 and NZ_CABKNR010000011_1_727 and NZ_CABKNR010000014_1_42 and NZ_CABKNR010000015_1_145).

Subsystem: Fatty acid synthesis